Vitamin B6 metabolism - Streptococcus salivarius NCTC 8618
KEGG pathway strs00750
Organism: Streptococcus salivarius NCTC 8618 (Prokaryotes > Bacteria > Bacilli > Streptococcus)
Genes are placed on KEGG's reference pathway by orthology. The organism may not use every step.
Class: Metabolism > Metabolism of cofactors and vitamins

## Reactions
* 2-Oxo-3-hydroxy-4-phosphobutanoate <=> O-Phospho-4-hydroxy-L-threonine. O-Phospho-4-hydroxy-L-threonine + 2-Oxoglutarate <=> 2-Oxo-3-hydroxy-4-phosphobutanoate + L-Glutamate (R05085, EC 2.6.1.52). Catalysed by phosphoserine aminotransferase: SSAL8618_07770.
* D-Ribose 5-phosphate + D-Glyceraldehyde 3-phosphate + L-Glutamine => Pyridoxal phosphate. D-Ribose 5-phosphate + D-Glyceraldehyde 3-phosphate + L-Glutamine <=> Pyridoxal phosphate + L-Glutamate + 3 H2O + Orthophosphate (R10089, EC 4.3.3.6). Catalysed by pyridoxal 5'-phosphate synthase pdxS subunit: SSAL8618_07070; pyridoxal 5'-phosphate synthase pdxT subunit: SSAL8618_07065.
* O-Phospho-4-hydroxy-L-threonine => 4-Hydroxy-L-threonine. O-Phospho-4-hydroxy-L-threonine + H2O <=> 4-Hydroxy-L-threonine + Orthophosphate (R05086, EC 4.2.3.1). Catalysed by threonine synthase: SSAL8618_09595.
* Pyridoxal => Pyridoxal phosphate. ATP + Pyridoxal <=> ADP + Pyridoxal phosphate (R00174, EC 2.7.1.35). Catalysed by pyridoxine kinase: SSAL8618_06285, SSAL8618_00980.
* Pyridoxine => Pyridoxine phosphate. ATP + Pyridoxine <=> ADP + Pyridoxine phosphate (R01909, EC 2.7.1.35). Catalysed by pyridoxine kinase: SSAL8618_06285, SSAL8618_00980.
* Pyridoxamine => Pyridoxamine phosphate. ATP + Pyridoxamine <=> ADP + Pyridoxamine phosphate (R02493, EC 2.7.1.35). Catalysed by pyridoxine kinase: SSAL8618_06285, SSAL8618_00980.

## Modules complete in this genome
* Pyridoxal phosphate biosynthesis, R5P + glyceraldehyde-3P + glutamine => pyridoxal-P (M00916)
